Organism: Mus musculus
Category: Metabolic

Summary:
A triglyceride (TG, triacylglycerol, TAG, or triacylglyceride) is an ester derived from glycerol and three fatty acids. Triglycerides are the main constituents of body fat in humans and other animals, as well as vegetable fat. They are also present in the blood to enable the bidirectional transference of adipose fat and blood glucose from the liver, and are a major component of human skin oils (Wikipedia). De novo biosynthesis of triglycerides is also known as the phosphatidic acid pathway, and it is mainly associated with the liver and adipose tissue. All membrane-localized enzymes are coloured dark green in the image. First, dihydroxyacetone phosphate (or glycerone phosphate) from glycolysis is used by the cytosolic enzyme glycerol-3-phosphate dehydrogenase [NAD(+)] to synthesize sn-glycerol 3-phosphate. Second, the mitochondrial outer membrane enzyme glycerol-3-phosphate acyltransferase esterifies an acyl-group to the sn-1 position of sn-glycerol 3-phosphate to form 1-acyl-sn-glycerol 3-phosphate (lysophosphatidic acid or LPA). The next three steps are localized to the endoplasmic reticulum membrane. The enzyme 1-acyl-sn-glycerol-3-phosphate acyltransferase converts LPA into phosphatidic acid (1,2-diacyl-sn-glycerol 3-phosphate) by esterifying an acyl-group to the sn-2 position of the glycerol backbone. Next, magnesium-dependent phosphatidate phosphatase catalyzes the conversion of phosphatidic acid into diacylglycerol. Last, the enzyme diacylglycerol O-acyltransferase synthesizes triacylglycerol from diacylglycerol and a fatty acyl-CoA.

Proteins:
Diacylglycerol O-acyltransferase 1 (Dgat1, Q9Z2A7); Glycerol-3-phosphate acyltransferase 1, mitochondrial (Gpam, Q61586); Phosphatidate phosphatase LPIN1 (Lpin1, Q91ZP3); 1-acyl-sn-glycerol-3-phosphate acyltransferase beta (Agpat2, Q8K3K7); Glycerol-3-phosphate dehydrogenase [NAD(+)], cytoplasmic (Gpd1, P13707)

Metabolites:
Coenzyme A; DG(14:1(9Z)/15:0/0:0); Dihydroxyacetone phosphate; Eicosatetraenoyl-CoA; Glycerol 3-phosphate; Hydrogen Ion; LPA(14:1(9Z)/0:0); Myristoleoyl-CoA; NAD; NADH; PA(14:1(9Z)/15:0); Pentadecanoyl-CoA; Phosphate; TG(14:1(9Z)/15:0/20:4(8Z,11Z,14Z,17Z)); Water

Reactions and transport:
1. NADH + Dihydroxyacetone phosphate + Hydrogen Ion => NAD + Glycerol 3-phosphate; catalysed by Glycerol-3-phosphate dehydrogenase [NAD(+)], cytoplasmic (Gpd1)
2. Myristoleoyl-CoA + Glycerol 3-phosphate => Coenzyme A + LPA(14:1(9Z)/0:0); catalysed by Glycerol-3-phosphate acyltransferase 1, mitochondrial (Gpam)
3. Transport: LPA(14:1(9Z)/0:0) [Mitochondrial Outer Membrane] => LPA(14:1(9Z)/0:0) [Endoplasmic Reticulum Membrane]
4. Pentadecanoyl-CoA + LPA(14:1(9Z)/0:0) => Coenzyme A + PA(14:1(9Z)/15:0); catalysed by 1-acyl-sn-glycerol-3-phosphate acyltransferase beta (Agpat2)
5. Water + PA(14:1(9Z)/15:0) => DG(14:1(9Z)/15:0/0:0) + Phosphate; catalysed by Phosphatidate phosphatase LPIN1 (Lpin1)
6. DG(14:1(9Z)/15:0/0:0) + Eicosatetraenoyl-CoA => TG(14:1(9Z)/15:0/20:4(8Z,11Z,14Z,17Z)) + Coenzyme A; catalysed by Diacylglycerol O-acyltransferase 1 (Dgat1)

Linked pathways:
Glycolysis via Dihydroxyacetone phosphate

Pathway: De Novo Triacylglycerol Biosynthesis TG(14:1(9Z)/15:0/20:4(8Z,11Z,14Z,17Z)) (SMP0064381, PW065391)